A KEGG organism pathway
Organism: Cupriavidus sp. DF5525 (Prokaryotes > Bacteria > Betaproteobacteria > Cupriavidus)
Genes are placed on KEGG's reference pathway by orthology. The organism may not use every step.
Only part of this genome's gene assignments is listed here.

Reactions:
- 1-Phosphatidyl-D-myo-inositol => Inositol 1-phosphate. 1-Phosphatidyl-D-myo-inositol + H2O <=> Inositol 1-phosphate + 1,2-Diacyl-sn-glycerol (R03332, EC 3.1.4.3). Catalysed by phospholipase C: ABNX08_025050.
- 3-Oxopropanoate => Acetyl-CoA. 3-Oxopropanoate + CoA + NAD+ <=> Acetyl-CoA + CO2 + NADH + H+ (R00705, EC 1.2.1.18, 1.2.1.27). Catalysed by malonate-semialdehyde dehydrogenase (acetylating) / methylmalonate-semialdehyde dehydrogenase: ABNX08_024205.
- 3-Oxopropanoate => Acetyl-CoA. 3-Oxopropanoate + CoA + NADP+ <=> Acetyl-CoA + CO2 + NADPH + H+ (R00706, EC 1.2.1.18). Catalysed by malonate-semialdehyde dehydrogenase (acetylating) / methylmalonate-semialdehyde dehydrogenase: ABNX08_024205.
- Glycerone phosphate => D-Glyceraldehyde 3-phosphate. D-Glyceraldehyde 3-phosphate <=> Glycerone phosphate (R01015, EC 5.3.1.1). Catalysed by triosephosphate isomerase (TIM): tpiA (ABNX08_004960).

The pathway described above: Inositol phosphate metabolism - Cupriavidus sp. DF5525
KEGG pathway cupd00562
Class: Metabolism > Carbohydrate metabolism
